iNcer (maureencarey/paradigm): Valine, leucine and isoleucine degradation
Organism: an organism or community that the file does not name
12 reactions.
The model file names no subsystems; reactions are grouped by the subsystem or pathway that their identifiers have in BiGG, VMH, KEGG or MetaCyc, so a group may be only a fragment of its pathway.

reaction | equation | compartment | EC | gene rule | PMID
2-oxoisovalerate dehydrogenase (acylating; 4-methyl-2-oxopentaoate) | 4-Methyl-2-oxopentanoate + CoA + NAD+ => CO2 + Isovaleryl-CoA + NADH | cytoplasm | 1.2.1.25 | - | -
2-oxoisovalerate dehydrogenase (acylating; 3-methyl-2-oxobutanoate) | 3-Methyl-2-oxobutanoate + CoA + NAD+ => CO2 + Isobutyryl-CoA + NADH | cytoplasm | 1.2.1.25 | - | -
2-oxoisovalerate dehydrogenase (acylating; 3-methyl-2-oxopentanoate) | (S)-3-Methyl-2-oxopentanoate + CoA + NAD+ => 2-Methylbutanoyl-CoA + CO2 + NADH | cytoplasm | 1.2.1.25 | - | -
3 hydroxyacyl CoA dehydrogenase  2 Methylacetoacetyl CoA | (S)-3-Hydroxy-2-methylbutyryl-CoA + NAD+ => 2-Methyl-3-acetoacetyl-CoA + H+ + NADH | cytoplasm | 1.1.1.178, 1.1.1.35 | - | -
2-Methylacetyl-CoA thiolase | 2-Methyl-3-acetoacetyl-CoA + CoA => Acetyl-CoA + Propanoyl-CoA | cytoplasm | 2.3.1.16, 2.3.1.9 | - | -
3-Hydroxy-2-methylpropanoate:NAD+ oxidoreductase | (S)-3-Hydroxyisobutyrate + NAD+ => H+ + (S)-Methylmalonate semialdehyde + NADH | cytoplasm | 1.1.1.31, 1.1.1.35 | - | -
3-methyl-2-oxobutanoate dehydrogenase | 3-Methyl-2-oxobutanoate + H+ + Thiamine diphosphate => 2-Methyl-1-hydroxypropyl-ThPP + CO2 | cytoplasm | 1.2.4.4 | - | -
3-methyl-2-oxobutanoate dehydrogenase, 2-Methyl-1-hydroxypropyl-ThPP transforming | 2-Methyl-1-hydroxypropyl-ThPP + Lipoamide => S-(2-Methylpropanoyl)-dihydrolipoamide + Thiamine diphosphate | cytoplasm | - | - | -
3-methyl-2-oxobutanoate dehydrogenase, 3-Methyl-2-oxopentanoate transforming | (S)-3-Methyl-2-oxopentanoate + H+ + Thiamine diphosphate => 2-Methyl-1-hydroxybutyl-ThPP + CO2 | cytoplasm | 1.2.4.4 | - | -
3-methyl-2-oxobutanoate dehydrogenase, 2-Methyl-1-hydroxybutyl-ThPP transforming | 2-Methyl-1-hydroxybutyl-ThPP + Lipoamide => S-(2-Methylbutanoyl)-dihydrolipoamide + Thiamine diphosphate | cytoplasm | - | - | -
3-methyl-2-oxobutanoate dehydrogenase, 4-Methyl-2-oxopentanoate transforming | 4-Methyl-2-oxopentanoate + H+ + Thiamine diphosphate => 3-Methyl-1-hydroxybutyl-ThPP + CO2 | cytoplasm | 1.2.4.4 | - | -
3-methyl-2-oxobutanoate dehydrogenase, 3-Methyl-1-hydroxybutyl-ThPP transforming | 3-Methyl-1-hydroxybutyl-ThPP + Lipoamide => S-(3-Methylbutanoyl)-dihydrolipoamide + Thiamine diphosphate | cytoplasm | 1.2.4.4 | - | -